Reactions with no subsystem in an organism or community that the file does not name
Subsystem of 1496.6058.PATRIC.KEGGprot.bhi (csbl/cdifficile_diet_interactions), a genome-scale metabolic model of an organism or community that the file does not name. It holds 105 reactions and 184 genes.
Identifiers like orm:HTY61_05640 are KEGG genes, often of other species, which seem to stand in for this genome's matching genes.

reaction | equation | compartment | EC | gene rule | PMID
Pled | 2 GTP ⇌ 2 PPi + cdiGMP + 2 H+ | cytosol | 2.7.7.65 | orm:HTY61_05640 or csq:CSCA_1944 or tjr:TherJR_1765 or clj:CLJU_c28290 or cdrk:B9W14_01885 or pdc:CDIF630_00650 or ddf:DEFDS_0740 or mpy:Mpsy_3013 or wen:wHa_01880 or mzi:HWN40_06070 or nap:C3L23_00405 or gpa:GPA_18190 or ahs:AHALO_0538 or mbu:Mbur_1899 or acp:A2cp1_2397 or sul:SYO3AOP1_1477 or hebr:AEBR_0662 or cpaf:C6V80_04745 or gba:J421_2715 or amyt:AMYT_2173 or emt:CPZ25_011810 or nap:C3L23_05350 or mls:MSLAZ_1145 or gtl:EP073_00665 or mbu:Mbur_2108 or mmaz:MmTuc01_3093 or ome:OLMES_3581 or mfz:AOB57_012800 or mpli:E1742_00420 or cthd:CDO33_10005 or mgm:Mmc1_2943 or aell:AELL_1564 or brn:D1F64_13535 or mev:Metev_1159 or kst:KSMBR1_1896 or aar:Acear_0873 or taf:THA_710 or jal:BZG29_19220 or gph:GEMMAAP_03145 or afl:Aflv_1936 or ptn:PTRA_a3180 or cthd:CDO33_06605 or pseg:D3H65_14115 or mpz:Marpi_0688 or pht:BLM14_10260 | -
Phosphodiesterase (Misleading) | H2O + cdiGMP ⇌ 5'-Phosphoguanylyl(3'->5')guanosine + H+ | cytosol | 3.1.4.52 | kna:B0W47_00965 or enf:AKI40_0896 or pzu:PHZ_c0552 or ksc:CD178_02739 or vcx:VAA049_1151 or cko:CKO_00437 or enr:H650_10540 | -
N-Acetylmuramoyl-Ala amidohydrolase | N-Acetylmuramoyl-Ala + H2O ⇌ N-Acetyl-D-muramoate + L-Alanine | cytosol | 3.5.1.28 | cdrk:B9W14_18950 or roc:HF520_02550 or meku:HUW50_01510 or cdf:CD630_01060 or cdc:CD196_0734 or aur:HMPREF9243_1865 or aqt:FN924_06715 or cdc:CD196_1488 or micg:GJV80_20440 or csq:CSCA_5254 or pdc:CDIF630_03024 or phx:KGNDJEFE_00736 or hmo:HM1_2867 or carg:RSJ17_10895 or ctyk:CTK_C04620 or ctyk:CTK_C04630 or cdc:CD196_2625 or bacy:QF06_16205 or pek:FFJ24_018405 or cbk:CLL_A3205 or pdc:CDIF630_03047 or cth:Cthe_0605 or cno:NT01CX_2157 or ddr:Deide_2p01850 or eat:EAT1b_2208 or cdf:CD630_35630 or cbol:CGC65_22710 or pdc:CDIF630_02416 or cpo:COPRO5265_1143 or cdf:CD630_18980 or bacq:DOE78_23035 | -
Protein biosynthesis | 0.5 L-Isoleucine + 0.5 L-Leucine + 0.05 L-Tryptophan + 0.5 L-Valine + 0.5 L-Alanine + 0.25 L-Arginine + 0.5 L-Asparagine + 0.5 L-Aspartate + 0.05 L-Cysteine + 0.25 L-Glutamine + 0.5 L-Glutamate + 0.5 Glycine + 0.05 L-Histidine + 0.5 L-Lysine + 0.25 L-Methionine + 0.5 L-Phenylalanine + 0.25 L-Proline + 0.5 L-Serine + 0.5 L-Threonine + 0.25 L-Tyrosine + H2O + 20 ATP → Protein biosynthesis + 20 ADP + 20 Phosphate | cytosol | - | - | -
Biomass Reaction | 0.4 Protein biosynthesis + 0.15 RNA transcription + 0.05 DNA replication + 0.05 Lipid + 0.2 Cell Wall polymer + 0.2 Cofactor Pool + 20 H2O + 20 ATP → Biomass + 20 ADP + 20 Phosphate | cytosol | - | - | -
ATP:adenylylsulfate 3'-phosphotransferase | Adenylylselenate + ATP ⇌ 3'-Phosphoadenylylselenate + ADP + H+ | cytosol | 2.7.1.25 | siw:GH266_22410 or dvn:HQ394_03370 or cace:CACET_c13400 or azz:DEW08_13305 or rpd:RPD_1153 or age:AA314_06455 | -
Atp:L-Selenomethione S-Adenosyltransferase | Selenomethionine + H2O + ATP ⇌ Se-Adenosylselenomethionine + Phosphate + PPi + H+ | cytosol | 2.5.1.6 | cdf:CD630_01300 | -
6-Phospho-Beta-D-Glucosyl-(1->4)-D-Glucose 6-Phosphoglucohydrolase | cellobiose 6-phoshate + H2O ⇌ beta-D-Glucose + beta-D-Glucose 6-phosphate | cytosol | 3.2.1.86 | cdf:CD630_31240 or cdc:CD196_0374 or cdc:CD196_2927 or cdc:CD196_2731 or cdf:CD630_31150 or cdf:CD630_30950 or pdc:CDIF630_03362 or cdf:CD630_08180 or cdf:CD630_31360 | -
Monocarboxylic acid amide amidohydrolase | Monocarboxylic acid amide + H2O ⇌ Carboxylic acid + NH3 | cytosol | 3.5.1.4 | vei:Veis_0353 or lagg:B0E33_10030 or fbt:D770_25305 | -
NADH:(quinone-acceptor) oxidoreductase | Vitamin K + NADH + H+ ⇌ Reduced Vitamin K + NAD | cytosol | 1.6.5.2 | dto:TOL2_C35980 or mhi:Mhar_2273 or dwd:DSCW_49790 or dat:HRM2_16600 or cdf:CD630_08100 or rpj:N234_36945 or bbp:BBPR_1114 or cdc:CD196_1330 | -
[enzyme]-S-sulfanylcysteine:tRNA-uridine sulfurtransferase(ATP-hydrolysing) | tRNA uridine + C15812 + ATP ⇌ tRNA containing s2U + C15811 + PPi + AMP | cytosol | 2.8.1.4 | rxy:Rxyl_1354 or pdc:CDIF630_01434 | -
UDP-glucose:ditrans,octacis-undecaprenyl-phosphate glucose phosphotransferase | (2Z,6Z,10Z,14Z,18Z,22Z,26Z,30Z,34E,38E)-3,7,11,15,19,23,27,31,35,39,43-undecamethyltetratetraconta-2,6,10,14,18,22,26,30,34,38,42-undecaen-1-yl phosphate + UDP-glucose ⇌ alpha-D-Glucopyranosyl-diphospho-ditrans,octacis-undecaprenol + UMP | cytosol | 2.7.8.31 | pbor:BSF38_00473 | -
O3-Acetyl-L-serine acetate-lyase (adding hydrogen sulfide) | O-Acetyl-L-serine + H2S2O3 + trdrd ⇌ Acetate + H+ + Sulfite + L-Cysteine + trdox | cytosol | 2.5.1.47, 2.5.1.49 | cdf:CD630_18250 or cdf:CD630_15940 or pfla:Pflav_073950 or cdf:CD630_16650 | -
Citrate Oxaloacetate-Lyase (Forming Acetate From The Pro-S Carboxymethyl Group Of Citrate) | Citrate ⇌ Acetate + Oxaloacetate | cytosol | 4.1.3.6 | rhb:NY08_5174 | -
Hydrogen Sulfide Nadp Oxidoreductase | 3 H2O + NADP + H2S ⇌ NADPH + 5 H+ + Sulfite | cytosol | - | cdf:CD630_22330 or cdf:CD630_22320 or cdf:CD630_22310 or tsh:Tsac_1655 | -
tRNA-guanine:queuine tRNA-ribosyltransferase | Base Q + tRNA guanine ⇌ tRNA queuine + Guanine | cytosol | 2.4.2.29 | psf:PSE_3210 or cdf:CD630_28020 | -
(5-L-Glutamyl)-Peptide:Se-Methylselenocysteine 5-Glutamyltransferase | Se-Methylselenocysteine + (5-L-Glutamyl)-peptide ⇌ 5-L-Glutamyl-Se-methylselenocysteine + Peptide | cytosol | 2.3.2.2 | hpaz:K756_11830 or cdf:CD630_15340 | -
gamma-glutamyltranspeptidase family protein | Leukotriene C4 + H2O ⇌ LTD4 + 2-Aminoglutaric acid | cytosol | 2.3.2.2 | hpaz:K756_11830 or cdf:CD630_15340 | -
Gamma Glutamyl Beta Aminopropiononitrile Amidohydrolase | 2-Aminoglutaric acid + H+ + L-3-Cyanoalanine → gamma-Glutamyl-3-aminopropiononitrile + H2O + CO2 | cytosol | - | hpaz:K756_11830 or cdf:CD630_15340 | -
2-oxoglutarate synthase | Succinyl-CoA + CO2 + H+ + Reducedferredoxin ⇌ CoA + 2-Oxoglutarate + Oxidizedferredoxin | cytosol | 1.2.7.3 | cdf:CD630_01180 or pdc:CDIF630_02431 or cdf:CD630_01150 or pdc:CDIF630_02670 or pdc:CDIF630_02671 or cdf:CD630_21991 or cdf:CD630_01170 or cdf:CD630_21980 or cdf:CD630_21970 or cdf:CD630_01160 or pfu:PF1771 or pdc:CDIF630_02669 or pdc:CDIF630_02672 | -
3'(2'),5'-BISPHOSPHATE-NUCLEOTIDASE-RXN | Adenosine 3-5-bisphosphate + H2O → Phosphate + AMP | cytosol | 3.1.3.7 | dal:Dalk_2742 or oho:Oweho_1258 or txy:Thexy_1257 or cdc:CD196_1175 or kst:KSMBR1_2007 | -
CTP:tRNA cytidylyltransferase | tRNA with a 3' cytidine + CTP ⇌ tRNA with a 3' CC + PPi + H+ | cytosol | 2.7.7.72 | cdc:CD196_2312 or carg:RSJ17_11065 or taci:TDSAC_1224 | -
ATP:tRNA adenylyltransferase | tRNA with a 3' CC + ATP ⇌ tRNA with a 3' CCA end + PPi + H+ | cytosol | 2.7.7.72 | cdc:CD196_2312 or carg:RSJ17_11065 or taci:TDSAC_1224 | -
2-dehydro-L-idonate:NADP+ 5-oxidoreductase | 2-Dehydro-D-galactonate + NADP ⇌ 2,5-diketo-D-gluconate + NADPH + H+ | cytosol | 1.1.1.274 | lln:LLNZ_06455 | -
Se-Adenosylselenohomocysteine hydrolase | Se-Adenosylselenohomocysteine + H2O ⇌ Selenohomocysteine + Adenosine | cytosol | 3.3.1.1 | prg:RB151_009590 | -
Dihydrolipoamide Dehydrogenase | Dihydrolipoamide + NAD ⇌ Lipoamide + NADH + H+ | cytosol | 1.8.1.4 | cdc:CD196_0040 or cdf:CD630_07230 | -
3-Methyl-2-Oxobutanoate:Lipoamide Oxidoreductase(Decarboxylating And Acceptor-2-Methylpropanoylating) | H+ + 3-Methyl-2-oxobutanoate + Lipoamide → S-(2-Methylpropionyl)-dihydrolipoamide + CO2 | cytosol | 1.2.4.4 | vbs:EGM51_15505 | -
2-oxoisovalerate dehydrogenase, putative / 3-methyl-2-oxobutanoate dehydrogenase, putative / branched-chain alpha-keto acid dehydrogenase E1 alpha subunit, putative | 2-Oxo-3-methylvalerate + H+ + Lipoamide ⇌ S-(2-Methylbutanoyl)-dihydrolipoamide + CO2 | cytosol | 1.2.4.4 | vbs:EGM51_15505 | -
PYRUVATEDECARB-RXN | Pyruvate + H+ + Lipoamide → S-Acetyldihydrolipoamide + CO2 | cytosol | 1.2.4.1 | scp:HMPREF0833_10513 or lgo:JCM16774_1759 | -
precorrin-6Y C5,15-methyltransferase (decarboxylating) | 2 S-Adenosyl-L-methionine + Cobalt-precorrin 6B ⇌ Cobalt-precorrin 8 + CO2 + 2 S-Adenosyl-homocysteine + H+ | cytosol | 2.1.1.132 | cdf:CD630_34280 or mfs:MFS40622_0928 or cdc:CD196_3203 | -
Glycodeoxycholate amidohydrolase | Glycodeoxycholate + H2O ⇌ Deoxycholate + Glycine | cytosol | 3.5.1.24 | micb:MicB006_2476 | -
Taurodeoxycholate amidohydrolase | Taurodeoxycholate + H2O ⇌ Taurine + Deoxycholate | cytosol | 3.5.1.24 | micb:MicB006_2476 | -
dTDPglucose 4-epimerase | dTDPglucose ⇌ dTDP-galactose | cytosol | 5.1.3.2 | cdc:CD196_2555 | -
Sterol Nadph Oxygen Oxidoreductase 14 Methyl Cleaving | 2 Obtusifoliol + 2 NADPH + 3 O2 → 2 delta8,14 -Sterol + 2 H2O + 2 NADP + 2 Formate + 4 H+ | cytosol | - | mmob:F6R98_20975 | -
Lanosterol Nadph Oxygen Oxidoreductase 14 Methyl Cleaving | 2 Lanosterol + 2 NADPH + 3 O2 → 2 4,4-Dimethyl-5alpha-cholesta-8,14,24-trien-3beta-ol + 2 H2O + 2 NADP + 2 Formate + 4 H+ | cytosol | - | mmob:F6R98_20975 | -
rxn03282 | 5beta-Cholestane-3alpha,7alpha,26-triol + NAD ⇌ 3alpha,7alpha-Dihydroxy-5beta-cholestan-26-al + NADH + H+ | cytosol | 1.1.1.1 | toc:Toce_0214 | -
3alpha,7alpha-Dihydroxy-5beta-cholestan-26-al:NAD+ oxidoreductase | H2O + NAD + 3alpha,7alpha-Dihydroxy-5beta-cholestan-26-al ⇌ 3alpha,7alpha-Dihydroxy-5beta-cholestanate + NADH + 2 H+ | cytosol | 1.2.1.3 | cdc:CD196_2070 | -
(S)-2-Aceto-2-hydroxybutanoate pyruvate-lyase (carboxylating) | 2-Hydroxyethyl-ThPP + 2-Oxobutyrate ⇌ TPP + 2-Aceto-2-hydroxybutanoate | cytosol | 2.2.1.6 | cdf:CD630_15660 | -
2-Acetolactate pyruvate-lyase (carboxylating) | Pyruvate + 2-Hydroxyethyl-ThPP ⇌ TPP + ALCTT | cytosol | 2.2.1.6 | cdf:CD630_15660 | -
Cyanoglycoside glucohydrolase | Cyanoglycoside + H2O ⇌ Cyanohydrin + D-Glucose | cytosol | 3.2.1.21 | now:GBF35_11770 or noa:BKM31_32915 | -
B-Galactosidase | Galactose + D-Glucose → LACT + H2O | cytosol | 3.2.1.108, 3.2.1.23 | mbas:ALGA_0699 | -
Histidinol dehydrogenase | H2O + 2 NAD + L-Histidinol ⇌ 2 NADH + 3 H+ + L-Histidine | cytosol | 1.1.1.23 | cdf:CD630_15820 | -
4-(phosphonooxy)threonine:NAD oxidoreductase | NAD + 4-(Phosphonooxy)-threonine → NADH + CO2 + 3-Amino-2-oxopropyl phosphate | cytosol | 1.1.1.262 | rhj:HZY79_12550 | -
UDP-N-acetyl-D-glucosamine:protein-O-beta-N-acetyl-D-glucosaminyl transferase | [Protein]-L-serine + UDP-N-acetylglucosamine ⇌ [Protein]-3-O-(N-acetyl-D-glucosaminyl)-L-serine + UDP | cytosol | 2.4.1.255 | aba:Acid345_4728 | -
Cytochrome C Oxidase | 4 Cytochrome c2+ + O2 + 4 H+ ⇌ 4 Cytochrome c3+ + 2 H2O | cytosol | 1.7.2.1, 1.9.3.1 | hhy:Halhy_4875 | -
Purine-Nucleoside:Phosphate Ribosyltransferase | Purine + Ribose 1-phosphate → Nebularine + Phosphate | cytosol | 2.4.2.1 | ols:Olsu_1422 or cdc:CD196_1084 | -
Aconitate Hydratase, Glyoxysome | Citrate ⇌ Isocitrate | cytosol | 4.2.1.3 | cdf:CD630_08330 | -
Fructokinase | ATP + D-Fructose ⇌ ADP + H+ + D-fructose-6-phosphate | cytosol | 2.7.1.1, 2.7.1.4 | cdc:CD196_1726 | -
Udp Glucose Nad 6 Oxidoreductase | H2O + NAD + UDP-glucose → UDPglucuronate + NADH + 4 H+ | cytosol | - | cdf:CD630_27710 | -
Nicotinate Nucleotide Pyrophosphate Phosphoribosyltransferase Carboxylating | H+ + 5 PRPP + 3 Quinolinate → 6 PPi + 13 CO + 3 Nicotinate ribonucleotide | cytosol | - | pdc:CDIF630_02610 | -
acetyl-CoA:corrinoid protein O-acetyltransferase | Acetyl-CoA + 2 H+ + Corrinoid ⇌ CoA + CO + Methylcorrinoid | cytosol | 2.3.1.169 | cdf:CD630_07280 | -
Methanol Hydrogen Peroxide Oxidoreductase | Methanol + H2O2 → Formaldehyde + 2 H2O | cytosol | 1.11.1.21, 1.11.1.6, 1.11.1.7 | rsa:RSal33209_0845 | -
Diphthine:ammonia ligase (ADP-forming) | Diphthine + ATP + NH3 ⇌ Diphthamide + ADP + Phosphate + H+ | cytosol | 6.3.1.14, 6.3.2.22 | pdc:CDIF630_01578 | -
2-Propyn-1-al:NAD+ oxidoreductase | 2-Propyn-1-al + H2O + NAD ⇌ Propynoate + NADH + 2 H+ | cytosol | 1.2.1.3 | cdc:CD196_2070 | -
ATP:N-acetyl-D-glucosamine 1-phosphotransferase | ATP + N-Acetyl-beta-D-glucosamine ⇌ 2-acetamido-2-deoxy-1-O-phosphonato-alpha-D-glucopyranose + ADP + H+ | cytosol | 2.7.1.162 | mro:MROS_1678 or rtr:RTCIAT899_CH00165 | -
Protoporphyrinogen oxidase | 3 O2 + 6 H+ + ProtoporphyrinogenIX ⇌ 6 H2O + Protoporphyrin | cytosol | 1.3.3.4 | - | -
protoporphyrinogen oxidase (anaerobic) | 3 Fumarate + ProtoporphyrinogenIX ⇌ 3 Succinate + Protoporphyrin | cytosol | 1.3.3.4 | - | -
Teichoic acid biosynthesis | N-Acetyl-beta-D-mannosaminyl-1,4-N-acetyl-D- glucosaminyldiphosphoundecaprenol + CDPglycerol → Teichoic acid + CMP | cytosol | - | - | -
Gram positive cell wall biosynthesis | 1.5 generic peptidoglycan (mass) + 0.05 Teichoic acid → Cell Wall polymer | cytosol | - | - | -
mevalonate kinase (utp) | Mevalonic acid + UTP ⇌ 5-phosphomevalonate + UDP + H+ | cytosol | - | - | -
RNA transcription | 0.5 CTP + 0.5 UTP + 2 ATP + 0.5 GTP + H2O → RNA transcription + 2 ADP + 2 Phosphate + PPi | cytosol | - | - | -
palmitoyl-UDP-glucosyltransferase (monoglucosyl) | 1,2-Diacyl-sn-glycerol dihexadecanoyl + UDP-glucose ⇌ Monoglucosyl-1,2 dipalmitoylglycerol + UDP | cytosol | - | - | -
Lipid composition | 0.005 Phosphatidylglycerophosphate ditetradecanoyl + 0.005 Diglucosyl-1,2 dipalmitoylglycerol + 0.005 Diglucosyl-1,2 dimyristoylglycerol + 0.005 Phosphatidylglycerophosphate dihexadecanoyl + 0.005 Phosphatidylglycerol dioctadecanoyl + 0.005 Monoglucosyl-1,2 dipalmitoylglycerol + 0.005 Monoglucosyl-1,2 dimyristoylglycerol → Lipid | cytosol | - | - | -
palmitoyl-UDP-glucosyltransferase (diglucosyl) | UDP-glucose + Monoglucosyl-1,2 dipalmitoylglycerol ⇌ UDP + Diglucosyl-1,2 dipalmitoylglycerol | cytosol | - | - | -
diacylglycerol kinase (n-C16:0) | ATP + 1,2-Diacyl-sn-glycerol dihexadecanoyl ⇌ 1,2-dihexadecanoyl-sn-glycerol 3-phosphate + ADP | cytosol | 2.7.1.107 | - | -
CDP-Diacylglycerol pyrophostatase (n-C16:0) | CDP-1,2-dihexadecanoylglycerol + H2O ⇌ CMP + H+ + 1,2-dihexadecanoyl-sn-glycerol 3-phosphate | cytosol | 3.6.1.26 | - | -
Phospholipase A1 (phosphatidate, n-C16:0) (periplasm) | H2O + 1,2-dihexadecanoyl-sn-glycerol 3-phosphate ⇌ H+ + Palmitate + 2-hexadecanoyl-sn-glycerol 3-phosphate | cytosol | 3.1.1.32 | - | -
Lysophospholipase L2 (2-acylglycerophosphotidate, n-C16:0) | 2-hexadecanoyl-sn-glycerol 3-phosphate + H2O ⇌ 2 H+ + Glycerol-3-phosphate + Palmitate | cytosol | 3.1.1.5 | - | -
Lysophospholipase L2 (2-acylglycerophosphotidate, n-C14:0) | 2-tetradecanoyl-sn-glycerol 3-phosphate + H2O ⇌ Myristic acid + 2 H+ + Glycerol-3-phosphate | cytosol | 3.1.1.5 | - | -
Phosphatidylglycerol synthase (n-C16:0) | CDP-1,2-dihexadecanoylglycerol + Glycerol-3-phosphate ⇌ Phosphatidylglycerophosphate dihexadecanoyl + CMP | cytosol | 2.7.8.5 | - | -
Lysophospholipase L1 (2-acylglycerophosphotidate, n-C18:0) (periplasm) | H2O + 1-octadecanoyl-sn-glycerol 3-phosphate ⇌ H+ + Glycerol-3-phosphate + ocdca | cytosol | 3.1.1.5 | - | -
Phosphatidylglycerol synthase (n-C14:0) | CDP-1,2-ditetradecanoylglycerol + Glycerol-3-phosphate ⇌ CMP + Phosphatidylglycerophosphate ditetradecanoyl | cytosol | 2.7.8.5 | - | -
Phospholipase A2 (phosphatidate, n-C18:0) (periplasm) | 1,2-dioctadecanoyl-sn-glycerol 3-phosphate + H2O ⇌ 1-octadecanoyl-sn-glycerol 3-phosphate + 2 H+ + ocdca | cytosol | 3.1.1.4 | - | -
Phospholipase A1 (phosphatidate, n-C14:0) (periplasm) | 1,2-ditetradecanoyl-sn-glycerol 3-phosphate + H2O ⇌ H+ + Myristic acid + 2-tetradecanoyl-sn-glycerol 3-phosphate | cytosol | 3.1.1.32 | - | -
myristoyl-UDP-glucosyltransferase (monoglucosyl) | 1,2-Diacyl-sn-glycerol ditetradecanoyl + UDP-glucose ⇌ Monoglucosyl-1,2 dimyristoylglycerol + UDP | cytosol | - | - | -
myristoyl-UDP-glucosyltransferase (diglucosyl) | UDP-glucose + Monoglucosyl-1,2 dimyristoylglycerol ⇌ UDP + Diglucosyl-1,2 dimyristoylglycerol | cytosol | - | - | -
DNA replication | dATP + 0.5 dCTP + TTP + 0.5 dGTP + 4 ATP + H2O → DNA replication + 4 ADP + 4 Phosphate + PPi | cytosol | - | - | -
alcohol dehydrogenase [NAD(P)+] | NADP + H+ + Fenchyl alcohol ⇌ (S)-(-)-Citronellal + NADPH | cytosol | 1.1.1.71 | - | -
Aldehyde Dehydrogenase [Nad(P)+] | H2O + NAD + (S)-(-)-Citronellal ⇌ NADH + Decanoate | cytosol | 1.2.1.5 | - | -
Deoxycytidine kinase | ATP + Deoxycytidine → H+ + dCMP + dGDP | cytosol | 2.7.1.74 | - | -
4-Aminobenzoate Hydroxylase | NADH-P-OR-NOP + O2 + 2 H+ + ABEE ⇌ p-Aminophenol + NAD(P)+ + H2O + CO2 | cytosol | 1.14.13.27 | - | -
Peptidoglycan synthesis | Undecaprenyl-diphospho-N-acetylmuramoyl-(N-acetylglucosamine)-L-alanyl-gamma-D-glutamyl-L-lysyl-D-alanyl-D-alanine + Undecaprenyl-diphospho-N-acetylmuramoyl--N-acetylglucosamine-L-ala-D-glu-meso-2-6-diaminopimeloyl-D-ala-D-ala + 4 ATP + H2O → generic peptidoglycan (mass) + Bactoprenyl diphosphate + 0.5 D-Alanine + 4 ADP + 4 Phosphate | cytosol | - | - | -
4-amino-2-methyl-5-phosphomethylpyrimidine synthetase | H2O + AIR → 2 Formate + 4 H+ + 4-Amino-5-phosphomethyl-2-methylpyrimidine | cytosol | - | - | -
nitrite oxidase | O2 + 2 Nitrite → 2 H+ + 2 Nitrate | cytosol | - | - | -
Sodium Pump | 2 K+ [extracellular] + H2O [extracellular] + ATP [cytosol] + 3 Na+ [extracellular] ⇌ 2 K+ [cytosol] + ADP [cytosol] + Phosphate [cytosol] + H+ [cytosol] + 3 Na+ [cytosol] | several | 3.6.3.9, 7.2.2.l | - | -
diacylglycerol kinase (n-C14:0) | ATP + 1,2-Diacyl-sn-glycerol ditetradecanoyl ⇌ ADP + 1,2-ditetradecanoyl-sn-glycerol 3-phosphate | cytosol | 2.7.1.107 | - | -
CDP-diacylglycerol synthetase (n-C14:0) | CTP + 1,2-ditetradecanoyl-sn-glycerol 3-phosphate ⇌ PPi + H+ + CDP-1,2-ditetradecanoylglycerol | cytosol | 2.7.7.41 | - | -
Acetyl-Coa Carboxylase (Biotin-Dependent) | Carboxybiotin-carboxyl-carrier protein + Acetyl-CoA ⇌ Holo-[carboxylase] + Malonyl-CoA | cytosol | 6.4.1.2 | cdf:CD630_19360 or cdf:CD630_19370 | -
B-Ketoacyl Synthetase (Octadecanoate) | 16 NADPH + Acetyl-CoA + 23 H+ + 8 Malonyl-CoA → 7 H2O + 16 NADP + 9 CoA + 8 CO2 + ocdca | cytosol | - | - | -
fatty acid synthase (n-C10:0) | octanoate + 2 NADPH + 3 H+ + Malonyl-CoA → Decanoate + H2O + 2 NADP + CoA + CO2 | cytosol | - | - | -
fatty acid synthase (n-C8:0), lumped reaction | 6 NADPH + Acetyl-CoA + 8 H+ + 3 Malonyl-CoA → 2 H2O + 6 NADP + 4 CoA + 3 CO2 + octanoate | cytosol | - | - | -
b-ketoacyl synthetase (n-C18:1) | 15 NADPH + Acetyl-CoA + 22 H+ + 8 Malonyl-CoA ⇌ 7 H2O + 15 NADP + 9 CoA + 8 CO2 + octadecenoate | cytosol | - | - | -
Fatty acid oxidation (octadecenoate) | octadecenoate + 8 H2O + ATP + 8 NAD + 9 CoA + 7 FAD ⇌ 8 NADH + PPi + AMP + 9 Acetyl-CoA + 9 H+ + 7 FADH2 | cytosol | - | - | -
1,2-Dihydroxy-1,2-dihydrophenylacetyl-CoA Hydratase/Isomerase/Ketothiolase complex | 1,2-Dihydroxy-1,2-dihydrophenylacetyl-CoA + 2 H2O + CoA ⇌ Acetyl-CoA + H+ + (3S)-3-Hydroxyadipyl-CoA + H2 | cytosol | - | - | -
b-ketoacyl synthetase (n-C14:0) | 12 NADPH + Acetyl-CoA + 17 H+ + 6 Malonyl-CoA → 5 H2O + 12 NADP + 7 CoA + 6 CO2 + Myristic acid | cytosol | - | - | -
B-Ketoacyl Synthetase (Palmitate, N-C16:0) | 14 NADPH + Acetyl-CoA + 20 H+ + 7 Malonyl-CoA → 6 H2O + 14 NADP + 8 CoA + 7 CO2 + Palmitate | cytosol | - | - | -
Cofactor Pool | 0.005 BIOT + 0.005 PAN + 0.005 Pyridoxol + 0.005 Folate + 0.005 Nicotinamide + 0.005 ABEE + 0.005 Riboflavin + 0.005 Thiamin + 0.005 Co2+ + 0.005 Mn2+ + 0.005 Mg + 0.005 Na+ + 0.005 Ca2+ + 0.005 Fe2+ + 0.005 K+ + 0.005 Cl- + 0.005 Acetyl-CoA + 0.0005 CoA + 0.0005 FAD + 0.005 NAD + 0.005 NADH + 0.005 NADP + 0.005 NADPH + 0.005 ATP + 0.005 ADP + 0.5 Phosphate + 0.005 PPi + 0.005 GTP + 0.005 GDP → Cofactor Pool | cytosol | - | - | -
RXN-11281 | neryl cation ⇌ alpha-terpinyl cation + H2 | cytosol | - | - | -
RXN-11289 | Isopentenyldiphosphate + DMAPP + H2 ⇌ PPi + 4 H+ + neryl diphosphate | cytosol | - | - | -
RXN-11280 | neryl diphosphate + 3 H+ ⇌ neryl cation + PPi | cytosol | - | - | -
Phenylacetyl-CoA oxygenase/reductase | O2 + Phenylacetyl-CoA + H2 ⇌ 1,2-Dihydroxy-1,2-dihydrophenylacetyl-CoA | cytosol | - | - | -
RXN-11287 | alpha-terpinyl cation ⇌ (-)-beta-Phellandrene + H+ | cytosol | - | - | -
biotin carboxylase | ATP + H2CO3 + Holo-[carboxylase] ⇌ ADP + Phosphate + H+ + Carboxybiotin-carboxyl-carrier protein | cytosol | 6.3.4.14 | cdf:CD630_19380 | -
cardiolipin synthase (periplasmic, n-C18:0) | 2 Phosphatidylglycerol dioctadecanoyl ⇌ cardiolipin tetraoctadecanoyl + Glycerol | cytosol | - | - | -
cardiolipin hydrolase (periplasm, n-C18:0) | cardiolipin tetraoctadecanoyl + H2O ⇌ 1,2-dioctadecanoyl-sn-glycerol 3-phosphate + Phosphatidylglycerol dioctadecanoyl | cytosol | - | - | -

Genes: orm:HTY61_05640, csq:CSCA_1944, tjr:TherJR_1765, clj:CLJU_c28290, cdrk:B9W14_01885, pdc:CDIF630_00650, ddf:DEFDS_0740, mpy:Mpsy_3013, wen:wHa_01880, mzi:HWN40_06070, nap:C3L23_00405, gpa:GPA_18190, ahs:AHALO_0538, mbu:Mbur_1899, acp:A2cp1_2397, sul:SYO3AOP1_1477, hebr:AEBR_0662, cpaf:C6V80_04745, gba:J421_2715, amyt:AMYT_2173, emt:CPZ25_011810, nap:C3L23_05350, mls:MSLAZ_1145, gtl:EP073_00665, mbu:Mbur_2108, mmaz:MmTuc01_3093, ome:OLMES_3581, mfz:AOB57_012800, mpli:E1742_00420, cthd:CDO33_10005, mgm:Mmc1_2943, aell:AELL_1564, brn:D1F64_13535, mev:Metev_1159, kst:KSMBR1_1896, aar:Acear_0873, taf:THA_710, jal:BZG29_19220, gph:GEMMAAP_03145, afl:Aflv_1936, ptn:PTRA_a3180, cthd:CDO33_06605, pseg:D3H65_14115, mpz:Marpi_0688, pht:BLM14_10260, cdrk:B9W14_18950, roc:HF520_02550, meku:HUW50_01510, cdf:CD630_01060, cdc:CD196_0734, aur:HMPREF9243_1865, aqt:FN924_06715, cdc:CD196_1488, micg:GJV80_20440, csq:CSCA_5254, pdc:CDIF630_03024, phx:KGNDJEFE_00736, hmo:HM1_2867, carg:RSJ17_10895, ctyk:CTK_C04620, ctyk:CTK_C04630, cdc:CD196_2625, bacy:QF06_16205, pek:FFJ24_018405, cbk:CLL_A3205, pdc:CDIF630_03047, cth:Cthe_0605, cno:NT01CX_2157, ddr:Deide_2p01850, eat:EAT1b_2208, cdf:CD630_35630, cbol:CGC65_22710, pdc:CDIF630_02416, cpo:COPRO5265_1143, cdf:CD630_18980, bacq:DOE78_23035, siw:GH266_22410, dvn:HQ394_03370, cace:CACET_c13400, azz:DEW08_13305, rpd:RPD_1153, age:AA314_06455, cdf:CD630_01300, cdf:CD630_31240, cdc:CD196_0374, cdc:CD196_2927, cdc:CD196_2731, cdf:CD630_31150, cdf:CD630_30950, pdc:CDIF630_03362, cdf:CD630_08180, cdf:CD630_31360, vei:Veis_0353, lagg:B0E33_10030, fbt:D770_25305, dto:TOL2_C35980, mhi:Mhar_2273, dwd:DSCW_49790, dat:HRM2_16600, cdf:CD630_08100, rpj:N234_36945, bbp:BBPR_1114, cdc:CD196_1330, rxy:Rxyl_1354, pdc:CDIF630_01434, pbor:BSF38_00473, cdf:CD630_18250, cdf:CD630_15940, pfla:Pflav_073950, cdf:CD630_16650, cdf:CD630_22330, cdf:CD630_22320, cdf:CD630_22310, tsh:Tsac_1655, psf:PSE_3210, cdf:CD630_28020, hpaz:K756_11830, cdf:CD630_15340, cdf:CD630_01180, pdc:CDIF630_02431, cdf:CD630_01150, pdc:CDIF630_02670, pdc:CDIF630_02671, cdf:CD630_21991, cdf:CD630_01170, cdf:CD630_21980, cdf:CD630_21970, cdf:CD630_01160, pfu:PF1771, pdc:CDIF630_02669, pdc:CDIF630_02672, cdf:CD630_19360, cdf:CD630_19370, dal:Dalk_2742, oho:Oweho_1258, txy:Thexy_1257, cdc:CD196_1175, kst:KSMBR1_2007, cdc:CD196_2312, carg:RSJ17_11065, taci:TDSAC_1224, kna:B0W47_00965, enf:AKI40_0896, pzu:PHZ_c0552, ksc:CD178_02739, vcx:VAA049_1151, cko:CKO_00437, enr:H650_10540, lln:LLNZ_06455, mbas:ALGA_0699, prg:RB151_009590, cdc:CD196_0040, cdf:CD630_07230, cdf:CD630_34280, mfs:MFS40622_0928, cdc:CD196_3203, micb:MicB006_2476, cdc:CD196_2555, mmob:F6R98_20975, vbs:EGM51_15505, cdf:CD630_19380, rhb:NY08_5174, toc:Toce_0214, cdf:CD630_15660, scp:HMPREF0833_10513, lgo:JCM16774_1759, now:GBF35_11770, noa:BKM31_32915, cdf:CD630_15820, rhj:HZY79_12550, aba:Acid345_4728, hhy:Halhy_4875, ols:Olsu_1422, cdc:CD196_1084, cdf:CD630_08330, cdc:CD196_1726, cdf:CD630_27710, pdc:CDIF630_02610, rsa:RSal33209_0845, pdc:CDIF630_01578, cdc:CD196_2070, mro:MROS_1678, rtr:RTCIAT899_CH00165, cdf:CD630_07280